ecModel (SysBioChalmers/EnzymeConstrained_humanModels): Fatty acid oxidation (part 4 of 7)
Organism: Homo sapiens
973 reactions and 57 genes.

- 0.0057438 prot_Q92523 [extracellular] + pmet_C16OHc [cytosol] => CoA [cytosol] + 3-Hydroxyhexadecanoylcarnitine [cytosol]. Production of 3-Hydroxyhexadecanoylcarnitinec (No2), encoded by CPT1B.
- 0.0057438 prot_Q92523 [extracellular] + pmet_C8DCc_REV [cytosol] => L-carnitine [cytosol] + Suberyl Coenzyme A [cytosol]. Production of Suberylcarnitine (reversible) (No2), encoded by CPT1B.
- H2O [peroxisome] + Sebacoyl Coenzyme A [peroxisome] + 1.5964e-07 prot_O14734 [extracellular] => CoA [peroxisome] + H+ [peroxisome] + Sebacicacid [peroxisome]. Thioesterification of Sebacoylcoa for Release into Cytosol (No1), encoded by ACOT8.
- H2O + O2 + Sebacoyl Coenzyme A => pmet_3OHSEBCOAx in the peroxisome. Formation of 3-Hydroxy-Sebacoyl Coa (arm), encoded by (EHHADH and ACOX1) or (ECH1 and ACOX1).
- 1.5288e-07 prot_Q08426 [extracellular] + 1.5288e-07 prot_Q15067 [extracellular] + pmet_3OHSEBCOAx [peroxisome] => H2O2 [peroxisome] + 3-Hydroxy-Sebacoyl Coenzyme A [peroxisome]. Formation of 3-Hydroxy-Sebacoyl Coa (No1), encoded by EHHADH and ACOX1.
- 12.8601 prot_Q15067 [extracellular] + 12.8601 prot_Q13011 [extracellular] + pmet_3OHSEBCOAx [peroxisome] => H2O2 [peroxisome] + 3-Hydroxy-Sebacoyl Coenzyme A [peroxisome]. Formation of 3-Hydroxy-Sebacoyl Coa (No2), encoded by ECH1 and ACOX1.
- 4 CoA + 4 H2O + 4 NAD+ + 4 O2 + palmitoyl-CoA => pmet_FAOXC16080x in the peroxisome. Beta Oxidation of Long Chain Fatty Acid (arm), encoded by (ACAA1 and HSD17B4 and ACOX1) or (ACAA1 and EHHADH and ACOX1).
- 3.5613e-06 prot_Q15067 [extracellular] + 3.5613e-06 prot_P09110 [extracellular] + 3.5613e-06 prot_P51659 [extracellular] + pmet_FAOXC16080x [peroxisome] => 4 acetyl-CoA [peroxisome] + 4 H+ [peroxisome] + 4 H2O2 [peroxisome] + 4 NADH [peroxisome] + octanoyl-CoA [peroxisome]. Beta Oxidation of Long Chain Fatty Acid (No1), encoded by ACAA1 and HSD17B4 and ACOX1.
- CoA [peroxisome] + H2O [peroxisome] + NAD+ [peroxisome] + O2 [peroxisome] + octanoyl-CoA [peroxisome] + 1.5288e-07 prot_Q08426 [extracellular] + 1.5288e-07 prot_Q15067 [extracellular] + 1.5288e-07 prot_P09110 [extracellular] + 1.5288e-07 prot_P51659 [extracellular] => acetyl-CoA [peroxisome] + H+ [peroxisome] + H2O2 [peroxisome] + hexanoyl-CoA [peroxisome] + NADH [peroxisome]. Fatty Acid Beta Oxidation (C8->C6), Peroxisomal (No1), encoded by ACAA1 and EHHADH and HSD17B4 and ACOX1.
- CoA [peroxisome] + H2O [peroxisome] + hexanoyl-CoA [peroxisome] + NAD+ [peroxisome] + O2 [peroxisome] + 1.5288e-07 prot_Q08426 [extracellular] + 1.5288e-07 prot_Q15067 [extracellular] + 1.5288e-07 prot_P09110 [extracellular] + 1.5288e-07 prot_P51659 [extracellular] => acetyl-CoA [peroxisome] + butyryl-CoA [peroxisome] + H+ [peroxisome] + H2O2 [peroxisome] + NADH [peroxisome]. Fatty Acid Beta Oxidation (C6->C4), Peroxisomal (No1), encoded by ACAA1 and EHHADH and HSD17B4 and ACOX1.
- 6.1151e-07 prot_Q08426 [extracellular] + 6.1151e-07 prot_Q15067 [extracellular] + 6.1151e-07 prot_P09110 [extracellular] + pmet_FAOXC16080x [peroxisome] => 4 acetyl-CoA [peroxisome] + 4 H+ [peroxisome] + 4 H2O2 [peroxisome] + 4 NADH [peroxisome] + octanoyl-CoA [peroxisome]. Beta Oxidation of Long Chain Fatty Acid (No2), encoded by ACAA1 and EHHADH and ACOX1.
- CoA [peroxisome] + H2O [peroxisome] + NAD+ [peroxisome] + O2 [peroxisome] + palmitoyl-CoA [peroxisome] + 1.5288e-07 prot_Q08426 [extracellular] + 1.5288e-07 prot_Q15067 [extracellular] + 1.5288e-07 prot_P09110 [extracellular] + 1.5288e-07 prot_P51659 [extracellular] => acetyl-CoA [peroxisome] + H+ [peroxisome] + H2O2 [peroxisome] + myristoyl-CoA [peroxisome] + NADH [peroxisome]. Fatty Acid Beta Oxidation (C16->C14), Peroxisomal (No1), encoded by ACAA1 and EHHADH and HSD17B4 and ACOX1.
- CoA [peroxisome] + H2O [peroxisome] + myristoyl-CoA [peroxisome] + NAD+ [peroxisome] + O2 [peroxisome] + 1.5288e-07 prot_Q08426 [extracellular] + 1.5288e-07 prot_Q15067 [extracellular] + 1.5288e-07 prot_P09110 [extracellular] + 1.5288e-07 prot_P51659 [extracellular] => acetyl-CoA [peroxisome] + H+ [peroxisome] + H2O2 [peroxisome] + lauroyl-CoA [peroxisome] + NADH [peroxisome]. Fatty Acid Beta Oxidation (C14->C12), Peroxisomal (No1), encoded by ACAA1 and EHHADH and HSD17B4 and ACOX1.
- CoA [peroxisome] + H2O [peroxisome] + lauroyl-CoA [peroxisome] + NAD+ [peroxisome] + O2 [peroxisome] + 1.5288e-07 prot_Q08426 [extracellular] + 1.5288e-07 prot_Q15067 [extracellular] + 1.5288e-07 prot_P09110 [extracellular] + 1.5288e-07 prot_P51659 [extracellular] => acetyl-CoA [peroxisome] + decanoyl-CoA [peroxisome] + H+ [peroxisome] + H2O2 [peroxisome] + NADH [peroxisome]. Fatty Acid Beta Oxidation (C12->C10), Peroxisomal (No1), encoded by ACAA1 and EHHADH and HSD17B4 and ACOX1.
- CoA [peroxisome] + decanoyl-CoA [peroxisome] + H2O [peroxisome] + NAD+ [peroxisome] + O2 [peroxisome] + 1.5288e-07 prot_Q08426 [extracellular] + 1.5288e-07 prot_Q15067 [extracellular] + 1.5288e-07 prot_P09110 [extracellular] + 1.5288e-07 prot_P51659 [extracellular] => acetyl-CoA [peroxisome] + H+ [peroxisome] + H2O2 [peroxisome] + NADH [peroxisome] + octanoyl-CoA [peroxisome]. Fatty Acid Beta Oxidation (C10->C8), Peroxisomal (No1), encoded by ACAA1 and EHHADH and HSD17B4 and ACOX1.
- 7.215e-06 prot_P43155 [extracellular] + pmet_CSNAT2x_REV [peroxisome] => L-carnitine [peroxisome] + 4,8 Dimethylnonanoyl Coenzyme A [peroxisome]. Carnitine Dimethyl Nonanoyl Transferase, Revsible, Peroxisomal (reversible) (No2), encoded by CRAT.
- 7.215e-06 prot_P43155 [extracellular] + pmet_CSNAT2x [peroxisome] => CoA [peroxisome] + 4,8-dimethylnonanoylcarnitine [peroxisome]. Carnitine Dimethyl Nonanoyl Transferase, Revsible, Peroxisomal (No2), encoded by CRAT.
- H2O [peroxisome] + succinyl-CoA [peroxisome] + 1.462e-06 prot_O14734 [extracellular] => CoA [peroxisome] + H+ [peroxisome] + succinate [peroxisome]. Thioesterification of Succinyl Coenzyme A for Release into Cytosol (No1), encoded by ACOT8.
- H2O + O2 + Adipoyl Coenzyme A => pmet_3HADICOAx in the peroxisome. Formation of 3-Hydroxy-Adipoyl Coa (arm), encoded by (EHHADH and ACOX1) or (ECH1 and ACOX1).
- 1.5288e-07 prot_Q08426 [extracellular] + 1.5288e-07 prot_Q15067 [extracellular] + pmet_3HADICOAx [peroxisome] => H2O2 [peroxisome] + 3-Hydroxy-Adipoyl Coenzyme A [peroxisome]. Formation of 3-Hydroxy-Adipoyl Coa (No1), encoded by EHHADH and ACOX1.
- 12.8601 prot_Q15067 [extracellular] + 12.8601 prot_Q13011 [extracellular] + pmet_3HADICOAx [peroxisome] => H2O2 [peroxisome] + 3-Hydroxy-Adipoyl Coenzyme A [peroxisome]. Formation of 3-Hydroxy-Adipoyl Coa (No2), encoded by ECH1 and ACOX1.
- 0.0057438 prot_Q92523 [extracellular] + pmet_C16DCc_REV [cytosol] => L-carnitine [cytosol] + Hexadecanedioyl Coenzyme A [cytosol]. Production of Hexadecanedioylcarnitine (reversible) (No2), encoded by CPT1B.
- 0.0057438 prot_Q92523 [extracellular] + pmet_C16DCc [cytosol] => CoA [cytosol] + Hexadecanedioic Acid Mono-L-Carnitine Ester [cytosol]. Production of Hexadecanedioylcarnitine (No2), encoded by CPT1B.
- 0.0057438 prot_Q92523 [extracellular] + pmet_C162OHc_REV [cytosol] => L-carnitine [cytosol] + 3-Hydroxy Trans7,10-Hexadecadienoyl Coenzyme A [cytosol]. Production of 3-Hydroxy Hexadecadienoyl Carnitine (reversible) (No2), encoded by CPT1B.
- 0.0057438 prot_Q92523 [extracellular] + pmet_C162OHc [cytosol] => CoA [cytosol] + 3-Hydroxy Trans7,10-Hexadecadienoyl Carnitine [cytosol]. Production of 3-Hydroxy Hexadecadienoyl Carnitine (No2), encoded by CPT1B.
- 0.0057438 prot_Q92523 [extracellular] + pmet_C161OHc_REV [cytosol] => L-carnitine [cytosol] + 3-Hydroxyhexadecenoyl Coenzyme A [cytosol]. Production of 3-Hydroxyhexadecenoylcarnitine (reversible) (No2), encoded by CPT1B.
- 0.0057438 prot_Q92523 [extracellular] + pmet_C161OHc [cytosol] => CoA [cytosol] + 3-Hydroxyhexadecenoylcarnitine [cytosol]. Production of 3-Hydroxyhexadecenoylcarnitine (No2), encoded by CPT1B.
- 0.0057438 prot_Q92523 [extracellular] + pmet_C14OHc_REV [cytosol] => L-carnitine [cytosol] + (S)-3-hydroxytetradecanoyl-CoA [cytosol]. Production of 3-Hydroxytetradecanoylcarnitine (reversible) (No2), encoded by CPT1B.
- 0.0057438 prot_Q92523 [extracellular] + pmet_C14OHc [cytosol] => CoA [cytosol] + 3-Hydroxy-Tetradecanoyl Carnitine [cytosol]. Production of 3-Hydroxytetradecanoylcarnitine (No2), encoded by CPT1B.
- 0.0057438 prot_Q92523 [extracellular] + pmet_C142OHc_REV [cytosol] => L-carnitine [cytosol] + 3-Hydroxy Trans5,8Tetradecadienoyl Coenzyme A [cytosol]. Production of 3-Hydroxytetradeca Dienoyl Carnitine (reversible) (No2), encoded by CPT1B.
- 0.0057438 prot_Q92523 [extracellular] + pmet_C142OHc [cytosol] => CoA [cytosol] + 3-Hydroxy Trans5,8Tetradecadienoyl Carnitine [cytosol]. Production of 3-Hydroxytetradeca Dienoyl Carnitine (No2), encoded by CPT1B.
- 0.0057438 prot_Q92523 [extracellular] + pmet_C142CPT1_REV [cytosol] => L-carnitine [cytosol] + Tetradecadienoyl Coenzyme A [cytosol]. Production of Tetradecadienoylcarnitine (reversible) (No2), encoded by CPT1B.
- 0.0057438 prot_Q92523 [extracellular] + pmet_C142CPT1 [cytosol] => CoA [cytosol] + Tetradecadienoyl Carnitine [cytosol]. Production of Tetradecadienoylcarnitine (No2), encoded by CPT1B.
- 0.0057438 prot_Q92523 [extracellular] + pmet_C141OHc_REV [cytosol] => L-carnitine [cytosol] + 3-Hydroxy Tetradecenoyl-7 Coenzyme A [cytosol]. Production of 3-Hydroxytetradecenoyl Carnitine (reversible) (No2), encoded by CPT1B.
- 0.0057438 prot_Q92523 [extracellular] + pmet_C141OHc [cytosol] => CoA [cytosol] + 3-Hydroxy Tetradecenoyl-7-Carnitine [cytosol]. Production of 3-Hydroxytetradecenoyl Carnitine (No2), encoded by CPT1B.
- 0.0057438 prot_Q92523 [extracellular] + pmet_C140CPT1_REV [cytosol] => L-carnitine [cytosol] + myristoyl-CoA [cytosol]. Production of Myristoylcarnitine (reversible) (No2), encoded by CPT1B.
- 0.0057438 prot_Q92523 [extracellular] + pmet_C140CPT1 [cytosol] => CoA [cytosol] + tetradecenoylcarnitine(5) [cytosol]. Production of Myristoylcarnitine (No2), encoded by CPT1B.
- 0.0057438 prot_Q92523 [extracellular] + pmet_C12OHc_REV [cytosol] => L-carnitine [cytosol] + (S)-3-hydroxydodecanoyl-CoA [cytosol]. Production of 3-Ohdodecanoylcarnitinec (reversible) (No2), encoded by CPT1B.
- 0.0057438 prot_Q92523 [extracellular] + pmet_C12OHc [cytosol] => CoA [cytosol] + 3-Hydroxydodecanoylcarnitine [cytosol]. Production of 3-Ohdodecanoylcarnitinec (No2), encoded by CPT1B.
- 0.0057438 prot_Q92523 [extracellular] + pmet_C120CPT1_REV [cytosol] => lauroyl-CoA [cytosol] + L-carnitine [cytosol]. Production of Dodecanoylcarnitine (reversible) (No2), encoded by CPT1B.
- 0.0057438 prot_Q92523 [extracellular] + pmet_C120CPT1 [cytosol] => CoA [cytosol] + Lauroyl Carnitine [cytosol]. Production of Dodecanoylcarnitine (No2), encoded by CPT1B.
- 0.0057438 prot_Q92523 [extracellular] + pmet_C10OHc_REV [cytosol] => L-carnitine [cytosol] + (S)-hydroxydecanoyl-CoA [cytosol]. Production of 3-Ohdecanoylcarnitinec (reversible) (No2), encoded by CPT1B.
- 0.0057438 prot_Q92523 [extracellular] + pmet_C10OHc [cytosol] => CoA [cytosol] + 3-Hydroxydecanoylcarnitine [cytosol]. Production of 3-Ohdecanoylcarnitinec (No2), encoded by CPT1B.
- 0.0057438 prot_Q92523 [extracellular] + pmet_C10DCc_REV [cytosol] => L-carnitine [cytosol] + Sebacoyl Coenzyme A [cytosol]. Production of Sebacoylcarnitine (reversible) (No2), encoded by CPT1B.
- 0.0057438 prot_Q92523 [extracellular] + pmet_C10DCc [cytosol] => CoA [cytosol] + Sebacoyl Carnitine [cytosol]. Production of Sebacoylcarnitine (No2), encoded by CPT1B.
- 0.0057438 prot_Q92523 [extracellular] + pmet_C100CPT1_REV [cytosol] => decanoyl-CoA [cytosol] + L-carnitine [cytosol]. Production of Decanoylcarnitine (reversible) (No2), encoded by CPT1B.
- 0.0057438 prot_Q92523 [extracellular] + pmet_C100CPT1 [cytosol] => CoA [cytosol] + Decanoyl Carnitine [cytosol]. Production of Decanoylcarnitine (No2), encoded by CPT1B.
- 0.0057438 prot_Q92523 [extracellular] + pmet_RTOTALCRNCPT1_REV [cytosol] => L-carnitine [cytosol] + R Total Coenzyme A [cytosol]. Carnitine Fatty-Acyl Transferase (reversible) (No2), encoded by CPT1B.
- 0.0057438 prot_Q92523 [extracellular] + pmet_RTOTALCRNCPT1 [cytosol] => CoA [cytosol] + R Total Carnitine [cytosol]. Carnitine Fatty-Acyl Transferase (No2), encoded by CPT1B.
- 0.0057438 prot_Q92523 [extracellular] + pmet_RTOTAL3CRNCPT1_REV [cytosol] => L-carnitine [cytosol] + R Total 3 Coenzyme A [cytosol]. Carnitine Fatty-Acyl Transferase (reversible) (No2), encoded by CPT1B.
- 0.0057438 prot_Q92523 [extracellular] + pmet_RTOTAL3CRNCPT1 [cytosol] => CoA [cytosol] + R Total 3 Carnitine [cytosol]. Carnitine Fatty-Acyl Transferase (No2), encoded by CPT1B.
- 0.0057438 prot_Q92523 [extracellular] + pmet_RTOTAL2CRNCPT1_REV [cytosol] => L-carnitine [cytosol] + R Total 2 Coenzyme A [cytosol]. Carnitine Fatty-Acyl Transferase (reversible) (No2), encoded by CPT1B.
- 0.0057438 prot_Q92523 [extracellular] + pmet_RTOTAL2CRNCPT1 [cytosol] => CoA [cytosol] + R Total 2 Carnitine [cytosol]. Carnitine Fatty-Acyl Transferase (No2), encoded by CPT1B.
- 0.0057438 prot_Q92523 [extracellular] + pmet_LNLNCACPT1_REV [cytosol] => L-carnitine [cytosol] + linolenoyl-CoA [cytosol]. Carnitine O-Palmitoyltransferase (reversible) (No2), encoded by CPT1B.
- 0.0057438 prot_Q92523 [extracellular] + pmet_LNLNCACPT1 [cytosol] => CoA [cytosol] + Alpha-Linolenyl Carnitine [cytosol]. Carnitine O-Palmitoyltransferase (No2), encoded by CPT1B.
- 0.0057438 prot_Q92523 [extracellular] + pmet_ELAIDCPT1_REV [cytosol] => (2E)-octadecenoyl-CoA [cytosol] + L-carnitine [cytosol]. Carnitine O-Palmitoyltransferase (reversible) (No2), encoded by CPT1B.
- 0.0057438 prot_Q92523 [extracellular] + pmet_ELAIDCPT1 [cytosol] => (9E)-octadecenoylcarnitine [cytosol] + CoA [cytosol]. Carnitine O-Palmitoyltransferase (No2), encoded by CPT1B.
- 0.0057438 prot_Q92523 [extracellular] + pmet_C181CPT1_REV [cytosol] => L-carnitine [cytosol] + oleoyl-CoA [cytosol]. Transport of Octadecenoyl Coenzyme A into Mitochondrial Matrix (reversible) (No2), encoded by CPT1B.
- 0.0057438 prot_Q92523 [extracellular] + pmet_C181CPT1 [cytosol] => CoA [cytosol] + octadecenoylcarnitine(5) [cytosol]. Transport of Octadecenoyl Coenzyme A into Mitochondrial Matrix (No2), encoded by CPT1B.
- 0.0057438 prot_Q92523 [extracellular] + pmet_C161CPT12_REV [cytosol] => L-carnitine [cytosol] + (2E)-hexadecenoyl-CoA [cytosol]. Carnitine O-Palmitoyltransferase (reversible) (No2), encoded by CPT1B.
- 0.0057438 prot_Q92523 [extracellular] + pmet_C161CPT12 [cytosol] => CoA [cytosol] + hexadecenoylcarnitine(9) [cytosol]. Carnitine O-Palmitoyltransferase (No2), encoded by CPT1B.
- 0.0057438 prot_Q92523 [extracellular] + pmet_C50CPT1_REV [cytosol] => L-carnitine [cytosol] + isovaleryl-CoA [cytosol]. Production of Isovalerylcarnitine (reversible) (No2), encoded by CPT1B.
- 0.0057438 prot_Q92523 [extracellular] + pmet_C50CPT1 [cytosol] => CoA [cytosol] + Isovaleryl Carnitine [cytosol]. Production of Isovalerylcarnitine (No2), encoded by CPT1B.
- H2O [cytosol] + NAD+ [cytosol] + 2(S)-pristanal [cytosol] + 7.9365e-05 prot_P51648 [extracellular] => 2 H+ [cytosol] + NADH [cytosol] + pristanic acid [cytosol]. Aldehyde Dehydrogenase (Pristanal, NAD) (No1), encoded by ALDH3A2.
- ATP [cytosol] + CoA [cytosol] + pristanic acid [cytosol] + 0.0095785 prot_O14975 [extracellular] => AMP [cytosol] + PPi [cytosol] + Pristanoyl Coenzyme A [cytosol]. Fatty-Acid- Coenzyme A Ligase (No1), encoded by SLC27A2.
- 7 CoA [mitochondria] + 7 FAD [mitochondria] + 7 H2O [mitochondria] + heptadecanoyl-CoA [mitochondria] + 7 NAD+ [mitochondria] + 1.4468e-05 prot_P11310 [extracellular] => 7 acetyl-CoA [mitochondria] + 7 FADH2 [mitochondria] + 7 H+ [mitochondria] + 7 NADH [mitochondria] + propanoyl-CoA [mitochondria]. Beta Oxidation of Long Chain Fatty Acid (Odd Chain) (No1), encoded by ACADM.
- 5 CoA + 3 FAD + 5 H2O + linoleoyl-CoA + 5 NAD+ => pmet_FAOXC182806m in the mitochondria. Beta Oxidation of Fatty Acid (arm), encoded by ACADM or ACADS.
- 1.4468e-05 prot_P11310 [extracellular] + pmet_FAOXC182806m [mitochondria] => 5 acetyl-CoA [mitochondria] + 3 FADH2 [mitochondria] + 5 H+ [mitochondria] + 5 NADH [mitochondria] + octanoyl-CoA [mitochondria]. Beta Oxidation of Fatty Acid (No1), encoded by ACADM.
- 6.825e-06 prot_P16219 [extracellular] + pmet_FAOXC182806m [mitochondria] => 5 acetyl-CoA [mitochondria] + 3 FADH2 [mitochondria] + 5 H+ [mitochondria] + 5 NADH [mitochondria] + octanoyl-CoA [mitochondria]. Beta Oxidation of Fatty Acid (No2), encoded by ACADS.
- (6Z,9Z)-octadecadienoyl-CoA + 5 CoA + 3 FAD + 5 H2O + 5 NAD+ => pmet_FAOXC18280m in the mitochondria. Beta Oxidation of Fatty Acid (arm), encoded by ACADM or ACADS.
- 1.4468e-05 prot_P11310 [extracellular] + pmet_FAOXC18280m [mitochondria] => 5 acetyl-CoA [mitochondria] + 3 FADH2 [mitochondria] + 5 H+ [mitochondria] + 5 NADH [mitochondria] + octanoyl-CoA [mitochondria]. Beta Oxidation of Fatty Acid (No1), encoded by ACADM.
- 6.825e-06 prot_P16219 [extracellular] + pmet_FAOXC18280m [mitochondria] => 5 acetyl-CoA [mitochondria] + 3 FADH2 [mitochondria] + 5 H+ [mitochondria] + 5 NADH [mitochondria] + octanoyl-CoA [mitochondria]. Beta Oxidation of Fatty Acid (No2), encoded by ACADS.
- CoA + eicosanoyl-CoA + FAD + H2O + NAD+ => pmet_FAOXC200180m in the mitochondria. Beta Oxidation of Long Chain Fatty Acid (arm), encoded by ACADM or ACADS.
- 1.4468e-05 prot_P11310 [extracellular] + pmet_FAOXC200180m [mitochondria] => acetyl-CoA [mitochondria] + FADH2 [mitochondria] + H+ [mitochondria] + NADH [mitochondria] + stearoyl-CoA [mitochondria]. Beta Oxidation of Long Chain Fatty Acid (No1), encoded by ACADM.
- CoA + FAD + H2O + NAD+ + stearoyl-CoA => pmet_FAOXC180 in the mitochondria. Beta Oxidation of Long Chain Fatty Acid (arm), encoded by ACADM or ACADS.
- 1.4468e-05 prot_P11310 [extracellular] + pmet_FAOXC180 [mitochondria] => acetyl-CoA [mitochondria] + FADH2 [mitochondria] + H+ [mitochondria] + NADH [mitochondria] + palmitoyl-CoA [mitochondria]. Beta Oxidation of Long Chain Fatty Acid (No1), encoded by ACADM.
- 6.825e-06 prot_P16219 [extracellular] + pmet_FAOXC180 [mitochondria] => acetyl-CoA [mitochondria] + FADH2 [mitochondria] + H+ [mitochondria] + NADH [mitochondria] + palmitoyl-CoA [mitochondria]. Beta Oxidation of Long Chain Fatty Acid (No2), encoded by ACADS.
- FAD [mitochondria] + H2O [mitochondria] + stearoyl-CoA [mitochondria] + 2.3837e-06 prot_P49748 [extracellular] + 2.3837e-06 prot_P40939 [extracellular] => FADH2 [mitochondria] + (S)-3-Hydroxyoctadecanoyl Coenzyme A [mitochondria]. Fatty Acid Beta Oxidation (C18->C18Oh), Mitochondrial (No1), encoded by ACADVL and HADHA.
- 6.825e-06 prot_P16219 [extracellular] + pmet_FAOXC200180m [mitochondria] => acetyl-CoA [mitochondria] + FADH2 [mitochondria] + H+ [mitochondria] + NADH [mitochondria] + stearoyl-CoA [mitochondria]. Beta Oxidation of Long Chain Fatty Acid (No2), encoded by ACADS.
- CoA + dihomo-gamma-linolenoyl-CoA + FAD + H2O + NAD+ => pmet_FAOXC2031836m in the mitochondria. Beta Oxidation of Fatty Acid (arm), encoded by ACADM or ACADS.
- 1.4468e-05 prot_P11310 [extracellular] + pmet_FAOXC2031836m [mitochondria] => acetyl-CoA [mitochondria] + FADH2 [mitochondria] + gamma-linolenoyl-CoA [mitochondria] + H+ [mitochondria] + NADH [mitochondria]. Beta Oxidation of Fatty Acid (No1), encoded by ACADM.
- 5 CoA + gamma-linolenoyl-CoA + 5 H2O + 5 NAD+ + 2 O2 => pmet_FAOXC183806m in the mitochondria. Beta Oxidation of Fatty Acid (arm), encoded by ACADM or ACADS.
- 1.4468e-05 prot_P11310 [extracellular] + pmet_FAOXC183806m [mitochondria] => 5 acetyl-CoA [mitochondria] + 5 H+ [mitochondria] + 2 H2O2 [mitochondria] + 5 NADH [mitochondria] + octanoyl-CoA [mitochondria]. Beta Oxidation of Fatty Acid (No1), encoded by ACADM.
- 6.825e-06 prot_P16219 [extracellular] + pmet_FAOXC183806m [mitochondria] => 5 acetyl-CoA [mitochondria] + 5 H+ [mitochondria] + 2 H2O2 [mitochondria] + 5 NADH [mitochondria] + octanoyl-CoA [mitochondria]. Beta Oxidation of Fatty Acid (No2), encoded by ACADS.
- CoA [mitochondria] + FAD [mitochondria] + gamma-linolenoyl-CoA [mitochondria] + H2O [mitochondria] + NAD+ [mitochondria] + 6.825e-06 prot_P49748 [extracellular] + 6.825e-06 prot_P40939 [extracellular] + 6.825e-06 prot_P55084 [extracellular] => acetyl-CoA [mitochondria] + FADH2 [mitochondria] + H+ [mitochondria] + NADH [mitochondria] + 4,7,10-Hexadecatrienoyl Coenzyme A [mitochondria]. Fatty Acid Beta Oxidation (C18:3->C16:3), Mitochondrial (No1), encoded by ACADVL and HADHA and HADHB.
- FAD [mitochondria] + 4,7,10-Hexadecatrienoyl Coenzyme A [mitochondria] + 6.825e-06 prot_P49748 [extracellular] => FADH2 [mitochondria] + 2,4,7,10-Hexadecatetraenoyl Coenzyme A [mitochondria]. Fatty Acid Beta Oxidation (C16:3->C16:4), Mitochondrial (No1), encoded by ACADVL.
- H+ [mitochondria] + NADPH [mitochondria] + 2,4,7,10-Hexadecatetraenoyl Coenzyme A [mitochondria] + 2.924e-05 prot_Q16698 [extracellular] => NADP+ [mitochondria] + 3,7,10-Hexadecatrienoyl Coenzyme A [mitochondria]. Fatty Acid Beta Oxidation (C16:4->C16:3), Mitochondrial (No1), encoded by DECR1.
- 3,7,10-Hexadecatrienoyl Coenzyme A [mitochondria] + 1.0175e-05 prot_P42126 [extracellular] => 2,7,10-Hexadecatrienoyl Coenzyme A [mitochondria]. Isomerization (C16:3), Mitochondrial (No1), encoded by ECI1.
- CoA [mitochondria] + H2O [mitochondria] + NAD+ [mitochondria] + 2,7,10-Hexadecatrienoyl Coenzyme A [mitochondria] + 1.8769e-05 prot_P40939 [extracellular] + 1.8769e-05 prot_P55084 [extracellular] => acetyl-CoA [mitochondria] + H+ [mitochondria] + NADH [mitochondria] + 5,8-Tetradecadienoyl Coenzyme A [mitochondria]. Fatty Acid Beta Oxidation (C16:3->C14:2), Mitochondrial (No1), encoded by HADHA and HADHB.
- CoA [mitochondria] + FAD [mitochondria] + H2O [mitochondria] + NAD+ [mitochondria] + 5,8-Tetradecadienoyl Coenzyme A [mitochondria] + 6.825e-06 prot_P49748 [extracellular] + 6.825e-06 prot_P40939 [extracellular] + 6.825e-06 prot_P55084 [extracellular] => acetyl-CoA [mitochondria] + FADH2 [mitochondria] + H+ [mitochondria] + NADH [mitochondria] + 3,6-Dodecadienoyl Coenzyme A [mitochondria]. Fatty Acid Beta Oxidation (C14:2->C12:2), Mitochondrial (No1), encoded by ACADVL and HADHA and HADHB.
- 3,6-Dodecadienoyl Coenzyme A [mitochondria] + 1.0175e-05 prot_P42126 [extracellular] => 2,6-Dodecadienoyl Coenzyme A [mitochondria]. Isomerization (C12:2), Mitochondrial (No1), encoded by ECI1.
- CoA [mitochondria] + H2O [mitochondria] + NAD+ [mitochondria] + 2,6-Dodecadienoyl Coenzyme A [mitochondria] + 1.5288e-07 prot_P30084 [extracellular] + 1.5288e-07 prot_Q16836 [extracellular] + 1.5288e-07 prot_P42765 [extracellular] => 4-cis-decenoyl-CoA [mitochondria] + acetyl-CoA [mitochondria] + H+ [mitochondria] + NADH [mitochondria]. Fatty Acid Beta Oxidation (C12:2->C10:1), Mitochondrial (No1), encoded by ECHS1 and HADH and ACAA2.
- 4-cis-decenoyl-CoA [mitochondria] + O2 [mitochondria] + 12.8601 prot_Q15067 [extracellular] => 2-trans-4-cis-decadienoyl-CoA [mitochondria] + H2O2 [mitochondria]. Acyl Coenzyme A Oxidase (No1), encoded by ACOX1.
- 2-trans-4-cis-decadienoyl-CoA [mitochondria] + H+ [mitochondria] + NADPH [mitochondria] + 2.924e-05 prot_Q16698 [extracellular] => NADP+ [mitochondria] + trans-3-decenoyl-CoA [mitochondria]. Reduction (C10:2->C10:1), Mitochondrial (No1), encoded by DECR1.
- 6.825e-06 prot_P16219 [extracellular] + pmet_FAOXC2031836m [mitochondria] => acetyl-CoA [mitochondria] + FADH2 [mitochondria] + gamma-linolenoyl-CoA [mitochondria] + H+ [mitochondria] + NADH [mitochondria]. Beta Oxidation of Fatty Acid (No2), encoded by ACADS.
- (8Z,11Z,14Z,17Z)-eicosatetraenoyl-CoA + CoA + FAD + H2O + NAD+ => pmet_FAOXC204184m in the mitochondria. Beta Oxidation Fatty Acid (arm), encoded by ACADM or ACADS.
- 1.4468e-05 prot_P11310 [extracellular] + pmet_FAOXC204184m [mitochondria] => (6Z,9Z,12Z,15Z)-octadecatetraenoyl-CoA [mitochondria] + acetyl-CoA [mitochondria] + FADH2 [mitochondria] + H+ [mitochondria] + NADH [mitochondria]. Beta Oxidation Fatty Acid (No1), encoded by ACADM.
- (6Z,9Z,12Z,15Z)-octadecatetraenoyl-CoA + 5 CoA + FAD + 5 H2O + 5 NAD+ => pmet_FAOXC18480m in the mitochondria. Beta Oxidation of Fatty Acid (arm), encoded by ACADM or ACADS.
- 1.4468e-05 prot_P11310 [extracellular] + pmet_FAOXC18480m [mitochondria] => 5 acetyl-CoA [mitochondria] + FADH2 [mitochondria] + 5 H+ [mitochondria] + 5 NADH [mitochondria] + octanoyl-CoA [mitochondria]. Beta Oxidation of Fatty Acid (No1), encoded by ACADM.
- 6.825e-06 prot_P16219 [extracellular] + pmet_FAOXC18480m [mitochondria] => 5 acetyl-CoA [mitochondria] + FADH2 [mitochondria] + 5 H+ [mitochondria] + 5 NADH [mitochondria] + octanoyl-CoA [mitochondria]. Beta Oxidation of Fatty Acid (No2), encoded by ACADS.
- (6Z,9Z,12Z,15Z)-octadecatetraenoyl-CoA [mitochondria] + CoA [mitochondria] + FAD [mitochondria] + H2O [mitochondria] + NAD+ [mitochondria] + 6.825e-06 prot_P49748 [extracellular] + 6.825e-06 prot_P40939 [extracellular] + 6.825e-06 prot_P55084 [extracellular] => acetyl-CoA [mitochondria] + FADH2 [mitochondria] + H+ [mitochondria] + NADH [mitochondria] + 4,7,10,13-Hexadecatetraenoyl Coenzyme A [mitochondria]. Fatty Acid Beta Oxidation (C18:4->C16:4), Mitochondrial (No1), encoded by ACADVL and HADHA and HADHB.
- FAD [mitochondria] + 4,7,10,13-Hexadecatetraenoyl Coenzyme A [mitochondria] + 6.825e-06 prot_P49748 [extracellular] => FADH2 [mitochondria] + 2,4,7,10,13-Hexadecapentaenoyl Coenzyme A [mitochondria]. Fatty Acid Beta Oxidation (C16:4->C16:5), Mitochondrial (No1), encoded by ACADVL.
- H+ [mitochondria] + NADPH [mitochondria] + 2,4,7,10,13-Hexadecapentaenoyl Coenzyme A [mitochondria] + 2.924e-05 prot_Q16698 [extracellular] => NADP+ [mitochondria] + 3,7,10,13-Hexadecatetraenoyl Coenzyme A [mitochondria]. Fatty Acid Beta Oxidation (C16:5->C16:4), Mitochondrial (No1), encoded by DECR1.
- 3,7,10,13-Hexadecatetraenoyl Coenzyme A [mitochondria] + 1.0175e-05 prot_P42126 [extracellular] => 2,7,10,13-Hexadecatetraenoyl Coenzyme A [mitochondria]. Isomerization (C16:4), Mitochondrial (No1), encoded by ECI1.
- CoA [mitochondria] + H2O [mitochondria] + NAD+ [mitochondria] + 2,7,10,13-Hexadecatetraenoyl Coenzyme A [mitochondria] + 1.8769e-05 prot_P40939 [extracellular] + 1.8769e-05 prot_P55084 [extracellular] => acetyl-CoA [mitochondria] + H+ [mitochondria] + NADH [mitochondria] + 5,8,11-Tetradecatrienoyl Coenzyme A [mitochondria]. Fatty Acid Beta Oxidation (C16:4->C14:3), Mitochondrial (No1), encoded by HADHA and HADHB.
- 6.825e-06 prot_P16219 [extracellular] + pmet_FAOXC204184m [mitochondria] => (6Z,9Z,12Z,15Z)-octadecatetraenoyl-CoA [mitochondria] + acetyl-CoA [mitochondria] + FADH2 [mitochondria] + H+ [mitochondria] + NADH [mitochondria]. Beta Oxidation Fatty Acid (No2), encoded by ACADS.
- (7Z,10Z,13Z,16Z)-docosatetraenoyl-CoA + CoA + FAD + H2O + NAD+ => pmet_FAOXC2242046m in the mitochondria. Beta Oxidation of Long Chain Fatty Acid (arm), encoded by ACADM or ACADS.
- 1.4468e-05 prot_P11310 [extracellular] + pmet_FAOXC2242046m [mitochondria] => acetyl-CoA [mitochondria] + arachidonyl-CoA [mitochondria] + FADH2 [mitochondria] + H+ [mitochondria] + NADH [mitochondria]. Beta Oxidation of Long Chain Fatty Acid (No1), encoded by ACADM.
- arachidonyl-CoA + 9 CoA + 5 FAD + 9 H2O + 9 NAD+ => pmet_FAOXC204 in the mitochondria. Beta Oxidation of Long Chain Fatty Acid (arm), encoded by ACADM or ACADS.
- 1.4468e-05 prot_P11310 [extracellular] + pmet_FAOXC204 [mitochondria] => 10 acetyl-CoA [mitochondria] + 5 FADH2 [mitochondria] + 9 H+ [mitochondria] + 9 NADH [mitochondria]. Beta Oxidation of Long Chain Fatty Acid (No1), encoded by ACADM.
- 6.825e-06 prot_P16219 [extracellular] + pmet_FAOXC204 [mitochondria] => 10 acetyl-CoA [mitochondria] + 5 FADH2 [mitochondria] + 9 H+ [mitochondria] + 9 NADH [mitochondria]. Beta Oxidation of Long Chain Fatty Acid (No2), encoded by ACADS.
- 6.825e-06 prot_P16219 [extracellular] + pmet_FAOXC2242046m [mitochondria] => acetyl-CoA [mitochondria] + arachidonyl-CoA [mitochondria] + FADH2 [mitochondria] + H+ [mitochondria] + NADH [mitochondria]. Beta Oxidation of Long Chain Fatty Acid (No2), encoded by ACADS.
- (4Z,7Z,10Z,13Z,16Z)-docosapentaenoyl-CoA + CoA + H2O + NAD+ + O2 => pmet_FAOXC2252053m in the mitochondria. Beta Oxidation of Long Chain Fatty Acid (arm), encoded by ACADM or ACADS.
- 1.4468e-05 prot_P11310 [extracellular] + pmet_FAOXC2252053m [mitochondria] => (5Z,8Z,11Z,14Z,17Z)-eicosapentaenoyl-CoA [mitochondria] + acetyl-CoA [mitochondria] + H+ [mitochondria] + H2O2 [mitochondria] + NADH [mitochondria]. Beta Oxidation of Long Chain Fatty Acid (No1), encoded by ACADM.
- (5Z,8Z,11Z,14Z,17Z)-eicosapentaenoyl-CoA + CoA + H2O + NAD+ => pmet_FAOXC2051843m in the mitochondria. Beta Oxidation of Fatty Acid (arm), encoded by ACADM or ACADS.
- 1.4468e-05 prot_P11310 [extracellular] + pmet_FAOXC2051843m [mitochondria] => (6Z,9Z,12Z,15Z)-octadecatetraenoyl-CoA [mitochondria] + acetyl-CoA [mitochondria] + H+ [mitochondria] + NADH [mitochondria]. Beta Oxidation of Fatty Acid (No1), encoded by ACADM.
- 6.825e-06 prot_P16219 [extracellular] + pmet_FAOXC2051843m [mitochondria] => (6Z,9Z,12Z,15Z)-octadecatetraenoyl-CoA [mitochondria] + acetyl-CoA [mitochondria] + H+ [mitochondria] + NADH [mitochondria]. Beta Oxidation of Fatty Acid (No2), encoded by ACADS.
- 6.825e-06 prot_P16219 [extracellular] + pmet_FAOXC2252053m [mitochondria] => (5Z,8Z,11Z,14Z,17Z)-eicosapentaenoyl-CoA [mitochondria] + acetyl-CoA [mitochondria] + H+ [mitochondria] + H2O2 [mitochondria] + NADH [mitochondria]. Beta Oxidation of Long Chain Fatty Acid (No2), encoded by ACADS.
- (4Z,7Z,10Z,13Z,16Z,19Z)-docosahexaenoyl-CoA + CoA + H2O + NAD+ => pmet_FAOXC226205m in the mitochondria. Beta Oxidation of Long Chain Fatty Acid (arm), encoded by ACADM or ACADS.
- 1.4468e-05 prot_P11310 [extracellular] + pmet_FAOXC226205m [mitochondria] => (5Z,8Z,11Z,14Z,17Z)-eicosapentaenoyl-CoA [mitochondria] + acetyl-CoA [mitochondria] + H+ [mitochondria] + NADH [mitochondria]. Beta Oxidation of Long Chain Fatty Acid (No1), encoded by ACADM.
- 6.825e-06 prot_P16219 [extracellular] + pmet_FAOXC226205m [mitochondria] => (5Z,8Z,11Z,14Z,17Z)-eicosapentaenoyl-CoA [mitochondria] + acetyl-CoA [mitochondria] + H+ [mitochondria] + NADH [mitochondria]. Beta Oxidation of Long Chain Fatty Acid (No2), encoded by ACADS.
- (15Z)-tetracosenoyl-CoA + 3 CoA + 3 H2O + 3 NAD+ + 3 O2 => pmet_FAOXC241181x in the peroxisome. Beta Oxidation of Long Chain Fatty Acid (arm), encoded by (ACAA1 and HSD17B4 and ACOX1) or (ACAA1 and EHHADH and ACOX1).
- 1.4172e-06 prot_Q15067 [extracellular] + 1.4172e-06 prot_P09110 [extracellular] + 1.4172e-06 prot_P51659 [extracellular] + pmet_FAOXC241181x [peroxisome] => 3 acetyl-CoA [peroxisome] + 3 H+ [peroxisome] + 3 H2O2 [peroxisome] + 3 NADH [peroxisome] + oleoyl-CoA [peroxisome]. Beta Oxidation of Long Chain Fatty Acid (No1), encoded by ACAA1 and HSD17B4 and ACOX1.
- 4.5863e-07 prot_Q08426 [extracellular] + 4.5863e-07 prot_Q15067 [extracellular] + 4.5863e-07 prot_P09110 [extracellular] + pmet_FAOXC241181x [peroxisome] => 3 acetyl-CoA [peroxisome] + 3 H+ [peroxisome] + 3 H2O2 [peroxisome] + 3 NADH [peroxisome] + oleoyl-CoA [peroxisome]. Beta Oxidation of Long Chain Fatty Acid (No2), encoded by ACAA1 and EHHADH and ACOX1.
- (9Z,12Z,15Z,18Z)-tetracosatetraenoyl-CoA + CoA + H2O + NAD+ + O2 => pmet_FAOXC2442246x in the peroxisome. Beta Oxidation of Long Chain Fatty Acid (arm), encoded by (ACAA1 and HSD17B4 and ACOX1) or (ACAA1 and EHHADH and ACOX1).
- 1.4172e-06 prot_Q15067 [extracellular] + 1.4172e-06 prot_P09110 [extracellular] + 1.4172e-06 prot_P51659 [extracellular] + pmet_FAOXC2442246x [peroxisome] => acetyl-CoA [peroxisome] + H+ [peroxisome] + H2O2 [peroxisome] + NADH [peroxisome] + (7Z,10Z,13Z,16Z)-docosatetraenoyl-CoA [peroxisome]. Beta Oxidation of Long Chain Fatty Acid (No1), encoded by ACAA1 and HSD17B4 and ACOX1.
- 1.5288e-07 prot_Q08426 [extracellular] + 1.5288e-07 prot_Q15067 [extracellular] + 1.5288e-07 prot_P09110 [extracellular] + pmet_FAOXC2442246x [peroxisome] => acetyl-CoA [peroxisome] + H+ [peroxisome] + H2O2 [peroxisome] + NADH [peroxisome] + (7Z,10Z,13Z,16Z)-docosatetraenoyl-CoA [peroxisome]. Beta Oxidation of Long Chain Fatty Acid (No2), encoded by ACAA1 and EHHADH and ACOX1.
- (9Z,12Z,15Z,18Z,21Z)-tetracosapentaenoyl-CoA + CoA + H2O + NAD+ + O2 => pmet_FAOXC2452253x in the peroxisome. Beta Oxidation of Long Chain Fatty Acid (arm), encoded by (ACAA1 and HSD17B4 and ACOX1) or (ACAA1 and EHHADH and ACOX1).
- 1.4172e-06 prot_Q15067 [extracellular] + 1.4172e-06 prot_P09110 [extracellular] + 1.4172e-06 prot_P51659 [extracellular] + pmet_FAOXC2452253x [peroxisome] => acetyl-CoA [peroxisome] + H+ [peroxisome] + H2O2 [peroxisome] + NADH [peroxisome] + (7Z,10Z,13Z,16Z,19Z)-docosapentaenoyl-CoA [peroxisome]. Beta Oxidation of Long Chain Fatty Acid (No1), encoded by ACAA1 and HSD17B4 and ACOX1.
- 1.5288e-07 prot_Q08426 [extracellular] + 1.5288e-07 prot_Q15067 [extracellular] + 1.5288e-07 prot_P09110 [extracellular] + pmet_FAOXC2452253x [peroxisome] => acetyl-CoA [peroxisome] + H+ [peroxisome] + H2O2 [peroxisome] + NADH [peroxisome] + (7Z,10Z,13Z,16Z,19Z)-docosapentaenoyl-CoA [peroxisome]. Beta Oxidation of Long Chain Fatty Acid (No2), encoded by ACAA1 and EHHADH and ACOX1.